GCA_051201525.1 (dienerlab/2026_strain_course): thiazole component of thiamine diphosphate biosynthesis I
Organism: an organism or community that the file does not name
3 reactions and 4 genes.

1. 1-Deoxy-D-xylulose-5-phosphate pyruvate-lyase (carboxylating) (rxn03909_c0), EC 2.2.1.7
   H+ + Pyruvate + Glyceraldehyde3-phosphate => CO2 + 1-deoxy-D-xylulose5-phosphate  (cytosol)
   Genes: CP170812_1_1711

2. RXN-9787 (rxn25837_c0), EC 2.8.1.7
   L-Cysteine + a [ThiI sulfur-carrier protein]-L-cysteine => L-Alanine + a ThiI persulfide  (cytosol)
   Genes: CP170812_1_1192 or CP170812_1_1795 or CP170812_1_2901

3. RXN-9788 (rxn25838_c0), EC 2.8.1.7
   2 Reducedferredoxin + a ThiI persulfide + Adenylated-ThiS-Proteins => AMP + 2 Oxidizedferredoxin + a [ThiI sulfur-carrier protein]-L-cysteine + C-terminal Gly-NH-CH(2)-C(O)SH residue  (cytosol)
   Genes: CP170812_1_1192 or CP170812_1_1795 or CP170812_1_2901